One subsystem of modelPP_Inulinase (edkerk/pcSecYeastSpecies), a genome-scale metabolic model of Komagataella phaffii GS115: 3 reactions.
The model file names no subsystems; reactions are grouped by the subsystem or pathway that their identifiers have in BiGG, VMH, KEGG or MetaCyc, so a group may be only a fragment of its pathway.

1. 4-amino-5-hydroxymethyl-2-methylpyrimidine synthetase
   H+ + 5-amino-1-(5-phospho-D-ribosyl)imidazole → Phosphate + 4-Amino-5-hydroxymethyl-2-methylpyrimidine + Glycolaldehyde  (cytoplasm)

2. thiamin phosphatase, EC 3.1.3.2
   H2O + Thiamin monophosphate → Phosphate + Thiamine  (cytoplasm)

3. thiaminase, EC 3.5.99.2
   H2O + Thiamine → H+ + 4-Methyl-5-(2-hydroxyethyl)-thiazole + 4-Amino-5-hydroxymethyl-2-methylpyrimidine  (cytoplasm)

Subsystem: Thiamine metabolism